AGORA2 Escherichia coli O111 H8 str CFSAN001632: genome-scale metabolic model of Escherichia coli O111 H8 str CFSAN001632 (version 2.01)
AGORA2 reconstructs the metabolism of human-associated microbes: drafts from KBase/ModelSEED refined with the DEMETER pipeline (Heinken et al. 2023, PMID 36658342).

The model has 3186 reactions, 2610 metabolites and 916 genes. Metabolites by compartment: cytosol 1500, extracellular space 555, periplasm 555.

Subsystems (reactions, genes):
- Transport, periplasmatic: 1140, 0
- Exchange/demand reaction: 576, 106
- Glycerophospholipid metabolism: 191, 30
- Drug metabolism: 185, 4
- Fatty acid synthesis: 127, 8
- Nucleotide interconversion: 76, 45
- Arginine and proline metabolism: 36, 37
- Cell wall biosynthesis: 36, 22
- Reactions with no subsystem: 36, 11
- Glycolysis/gluconeogenesis: 33, 41
- Lipopolysaccharide biosynthesis: 30, 22
- Valine, leucine, and isoleucine metabolism: 29, 28
- Ubiquinone and other terpenoid-quinone biosynthesis: 28, 17
- Pentose phosphate pathway: 28, 22
- Citric acid cycle: 25, 33
- Phenylalanine metabolism: 25, 27
- Pyruvate metabolism: 24, 36
- Folate metabolism: 24, 19
- Pyrimidine synthesis: 23, 17
- Glycine, serine, alanine, and threonine metabolism: 21, 26
- Methionine and cysteine metabolism: 20, 22
- Vitamin B12 metabolism: 20, 11
- Fructose and mannose metabolism: 19, 19
- Peptide metabolism: 18, 8
- Starch and sucrose metabolism: 18, 13
- NAD metabolism: 18, 16
- Biotin metabolism: 17, 9
- Pentose and glucuronate interconversions: 16, 17
- Terpenoid backbone biosynthesis: 16, 9
- Glyoxylate and dicarboxylate metabolism: 16, 23
- Tyrosine metabolism: 15, 15
- Lysine metabolism: 15, 11
- Purine catabolism: 15, 16
- Vitamin B6 metabolism: 14, 14
- Thiamine metabolism: 14, 14
- Vitamin B2 metabolism: 14, 13
- Aminosugar metabolism: 13, 12
- Purine synthesis: 13, 12
- CoA synthesis: 12, 10
- Histidine metabolism: 12, 9
- Pyrimidine catabolism: 12, 7
- Propanoate metabolism: 11, 14
- Glutamate metabolism: 11, 18
- Tryptophan metabolism: 11, 12
- Galactose metabolism: 11, 11
- Fatty acid oxidation: 10, 7
- Alanine and aspartate metabolism: 10, 13
- Heme synthesis: 9, 8
- Glutathione metabolism: 8, 13
- Sulfur metabolism: 8, 10
- Butanoate metabolism: 7, 7
- Urea cycle: 7, 10
- Ascorbate and aldarate metabolism: 6, 4
- Nitrogen metabolism: 6, 3
- Unassigned: 5, 3
- Nucleotide salvage pathway: 4, 4
- Others: 4, 4
- Cholesterol metabolism: 4, 3
- Bile acid metabolism: 3, 0
- Tetrahydrobiopterin metabolism: 3, 2
- Plant polysaccharide degradation: 3, 1
- Inositol phosphate metabolism: 3, 1
- ROS detoxification: 3, 6
- Aminobenzoate degradation: 2, 2
- Beta-alanine metabolism: 2, 2
- Biosynthesis of siderophore group nonribosomal peptides: 2, 2
- Nucleotide sugar metabolism: 2, 3
- tRNA Charging: 2, 2
- Carbon fixation pathways in prokaryotes: 1, 2
- Benzoate degradation: 1, 0
- Transport, extracellular: 1, 0
- Heparan sulfate degradation: 1, 1
- Miscellaneous: 1, 2
- Squalene and cholesterol synthesis: 1, 1
- Oxidative phosphorylation: 1, 1
- Lipoate metabolism: 1, 2
- Selenoamino acid metabolism: 1, 1